One subsystem of S16_minglc_871_04-11-2021 (andreas-wagner-uzh/community-assembly-2022), a genome-scale metabolic model of an organism or community that the file does not name: 11 reactions.
The model file names no subsystems; reactions are grouped by the subsystem or pathway that their identifiers have in BiGG, VMH, KEGG or MetaCyc, so a group may be only a fragment of its pathway.

1. L-Serine hydro-lyase (adding indoleglycerol-phosphate)
   L-Serine + 3ig3p → H2O + L-Tryptophan + Glyceraldehyde3-phosphate  (cytosol)

2. Choline:oxygen 1-oxidoreductase
   O2 + chol → H2O2 + betald  (cytosol)

3. betaine aldehyde:oxygen oxidoreductase
   H2O + O2 + betald ⇌ H2O2 + H+ + glyb  (cytosol)

4. D-Glycerate-3-phosphate phosphohydrolase
   H2O + 3pg → Phosphate + glyc-R  (cytosol)

5. S-Adenosyl-L-methionine:guanidinoacetate N-methyltransferase
   S-Adenosyl-L-methionine + Glycocyamine → S-Adenosyl-homocysteine + Creatine  (cytosol)

6. Creatine amidinohydrolase
   H2O + Creatine → urea + sarcs  (cytosol)

7. L-Cystathionine Lysteine-lyase (deaminating)
   H2O + (2R)-2-azaniumyl-4-{[(2R)-2-azaniumyl-2-carboxylatoethyl]sulfanyl}butanoate → NH3 + L-Cysteine + 2-Oxobutyrate  (cytosol)

8. L-serine ammonia-lyase
   L-Serine ⇌ NH3 + Pyruvate  (cytosol)

9. Succinyl-CoA:glycine C-succinyl-transferase(decarboxylating)
   Glycine + Succinyl-CoA → CoA + CO2 + 5aop  (cytosol)

10. L-Serine:glyoxylate aminotransferase
   glx + L-Serine ⇌ Glycine + hpyr  (cytosol)

11. Glycine:2-oxoglutarate aminotransferase
   2-Oxoglutarate + Glycine ⇌ L-Glutamate + glx  (cytosol)

Subsystem: Glycine, serine and threonine metabolism